One subsystem of filtered-Reactions.tbl (DriesClose/Validation-PaRMMoSaHN), a genome-scale metabolic model of an organism or community that the file does not name: 6 reactions and 1 gene.

reaction | equation | compartment | EC | gene rule | PMID
ATP:NAD+ 2'-phosphotransferase | ATP + NAD -> H+ + ADP + NADP | cytosol | 2.7.1.23 | HFBJIN_08805 | -
NAD kinase (GTP) | NAD + GTP -> H+ + NADP + GDP | cytosol | 2.7.1.23 | HFBJIN_08805 | -
NAD kinase (dATP) | NAD + dATP -> H+ + NADP + dADP | cytosol | 2.7.1.23 | HFBJIN_08805 | -
NAD kinase (dGTP) | NAD + dGTP -> H+ + NADP + dGDP | cytosol | 2.7.1.23 | HFBJIN_08805 | -
NAD kinase (dCTP) | NAD + dCTP -> H+ + NADP + dCDP | cytosol | 2.7.1.23 | HFBJIN_08805 | -
NAD kinase (dTTP) | NAD + TTP -> H+ + NADP + dTDP | cytosol | 2.7.1.23 | HFBJIN_08805 | -

Subsystem: NAD phosphorylation and transhydrogenation